One subsystem of ViNE (diCenzo-GC/ViNE_Reconstruction), a genome-scale metabolic model of an organism or community that the file does not name: 18 reactions and 26 genes.

1. argininosuccinate synthase
   Leave_ATP[H] + Leave_L-ASPARTATE[H] + Leave_L-CITRULLINE[H] => Leave_PROTON[H] + Leave_AMP[H] + Leave_PPI[H] + Leave_L-ARGININO-SUCCINATE[H]  (H)
   Genes: Leave_MtrunA17Chr5g0418151 or Leave_MtrunA17Chr4g0057681 or Leave_MtrunA17Chr3g0116191 or Leave_MtrunA17Chr3g0116221

2. N-acetyl-γ-glutamyl-phosphate reductase
   Leave_PROTON[H] + Leave_NADPH[H] + Leave_N-ACETYL-GLUTAMYL-P[H] => Leave_Pi[H] + Leave_NADP[H] + Leave_CPD-469[H]  (H)
   Genes: Leave_MtrunA17Chr1g0149371

3. acetylornithine transaminase
   Leave_GLT[H] + Leave_CPD-469[H] => Leave_2-KETOGLUTARATE[H] + Leave_N-ALPHA-ACETYLORNITHINE[H]  (H)
   Genes: Leave_MtrunA17Chr7g0233361 or Leave_MtrunA17Chr8g0336231

4. glutamate N-acetyltransferase
   Leave_GLT[H] + Leave_N-ALPHA-ACETYLORNITHINE[H] => Leave_ACETYL-GLU[H] + Leave_L-ORNITHINE[H]  (H)

5. acetylglutamate kinase
   Leave_ATP[H] + Leave_ACETYL-GLU[H] => Leave_ADP[H] + Leave_N-ACETYL-GLUTAMYL-P[H]  (H)

6. argininosuccinate lyase
   Leave_L-ARGININO-SUCCINATE[H] => Leave_ARG[H] + Leave_FUM[H]  (H)
   Genes: Leave_MtrunA17Chr3g0132881

7. carbamoyl-phosphate synthase (glutamine-hydrolysing)
   2 Leave_ATP[H] + Leave_WATER[H] + Leave_HCO3[H] + Leave_GLN[H] => 2 Leave_PROTON[H] + Leave_Pi[H] + Leave_GLT[H] + 2 Leave_ADP[H] + Leave_CARBAMOYL-P[H]  (H)
   Genes: Leave_MtrunA17Chr3g0129631 or Leave_MtrunA17Chr4g0057811 or Leave_MtrunA17Chr2g0326031

8. argininosuccinate synthase
   Root_ATP[H] + Root_L-ASPARTATE[H] + Root_L-CITRULLINE[H] => Root_PROTON[H] + Root_AMP[H] + Root_PPI[H] + Root_L-ARGININO-SUCCINATE[H]  (H)
   Genes: Root_MtrunA17Chr5g0418151 or Root_MtrunA17Chr4g0057681 or Root_MtrunA17Chr3g0116191 or Root_MtrunA17Chr3g0116221

9. N-acetyl-γ-glutamyl-phosphate reductase
   Root_PROTON[H] + Root_NADPH[H] + Root_N-ACETYL-GLUTAMYL-P[H] => Root_Pi[H] + Root_NADP[H] + Root_CPD-469[H]  (H)
   Genes: Root_MtrunA17Chr1g0149371

10. acetylornithine transaminase
   Root_GLT[H] + Root_CPD-469[H] => Root_2-KETOGLUTARATE[H] + Root_N-ALPHA-ACETYLORNITHINE[H]  (H)
   Genes: Root_MtrunA17Chr7g0233361 or Root_MtrunA17Chr8g0336231

11. glutamate N-acetyltransferase
   Root_GLT[H] + Root_N-ALPHA-ACETYLORNITHINE[H] => Root_ACETYL-GLU[H] + Root_L-ORNITHINE[H]  (H)

12. acetylglutamate kinase
   Root_ATP[H] + Root_ACETYL-GLU[H] => Root_ADP[H] + Root_N-ACETYL-GLUTAMYL-P[H]  (H)

13. argininosuccinate lyase
   Root_L-ARGININO-SUCCINATE[H] => Root_ARG[H] + Root_FUM[H]  (H)
   Genes: Root_MtrunA17Chr3g0132881

14. carbamoyl-phosphate synthase (glutamine-hydrolysing)
   2 Root_ATP[H] + Root_WATER[H] + Root_HCO3[H] + Root_GLN[H] => 2 Root_PROTON[H] + 2 Root_ADP[H] + Root_Pi[H] + Root_GLT[H] + Root_CARBAMOYL-P[H]  (H)
   Genes: Root_MtrunA17Chr3g0129631 or Root_MtrunA17Chr4g0057811 or Root_MtrunA17Chr2g0326031

15. carbamoyl-phosphate synthase (glutamine-hydrolysing)
   2 NoduleI_ATP[H] + NoduleI_WATER[H] + NoduleI_HCO3[H] + NoduleI_GLN[H] => 2 NoduleI_PROTON[H] + NoduleI_Pi[H] + 2 NoduleI_ADP[H] + NoduleI_GLT[H] + NoduleI_CARBAMOYL-P[H]  (H)
   Genes: NoduleI_MtrunA17Chr2g0326031

16. carbamoyl-phosphate synthase (glutamine-hydrolysing)
   2 NoduleIId_ATP[H] + NoduleIId_WATER[H] + NoduleIId_HCO3[H] + NoduleIId_GLN[H] => 2 NoduleIId_PROTON[H] + NoduleIId_Pi[H] + 2 NoduleIId_ADP[H] + NoduleIId_GLT[H] + NoduleIId_CARBAMOYL-P[H]  (H)
   Genes: NoduleIId_MtrunA17Chr2g0326031

17. carbamoyl-phosphate synthase (glutamine-hydrolysing)
   2 NoduleIIp_ATP[H] + NoduleIIp_WATER[H] + NoduleIIp_HCO3[H] + NoduleIIp_GLN[H] => 2 NoduleIIp_PROTON[H] + NoduleIIp_Pi[H] + 2 NoduleIIp_ADP[H] + NoduleIIp_GLT[H] + NoduleIIp_CARBAMOYL-P[H]  (H)
   Genes: NoduleIIp_MtrunA17Chr4g0057811

18. carbamoyl-phosphate synthase (glutamine-hydrolysing)
   2 NoduleIZ_ATP[H] + NoduleIZ_WATER[H] + NoduleIZ_HCO3[H] + NoduleIZ_GLN[H] => 2 NoduleIZ_PROTON[H] + NoduleIZ_Pi[H] + 2 NoduleIZ_ADP[H] + NoduleIZ_GLT[H] + NoduleIZ_CARBAMOYL-P[H]  (H)
   Genes: NoduleIZ_MtrunA17Chr4g0057811

Genes: Leave_MtrunA17Chr7g0233361, Leave_MtrunA17Chr8g0336231, Leave_MtrunA17Chr3g0132881, Leave_MtrunA17Chr5g0418151, Leave_MtrunA17Chr4g0057681, Leave_MtrunA17Chr3g0116191, Leave_MtrunA17Chr3g0116221, Leave_MtrunA17Chr3g0129631, Leave_MtrunA17Chr4g0057811, Leave_MtrunA17Chr2g0326031, Leave_MtrunA17Chr1g0149371, Root_MtrunA17Chr7g0233361, Root_MtrunA17Chr8g0336231, Root_MtrunA17Chr3g0132881, Root_MtrunA17Chr5g0418151, Root_MtrunA17Chr4g0057681, Root_MtrunA17Chr3g0116191, Root_MtrunA17Chr3g0116221, Root_MtrunA17Chr3g0129631, Root_MtrunA17Chr4g0057811, Root_MtrunA17Chr2g0326031, Root_MtrunA17Chr1g0149371, NoduleI_MtrunA17Chr2g0326031, NoduleIId_MtrunA17Chr2g0326031, NoduleIIp_MtrunA17Chr4g0057811, NoduleIZ_MtrunA17Chr4g0057811

Subsystem: arginine biosynthesis II (acetyl cycle)